Glycerophospholipid metabolism in Escherichia coli O104 H4 str H112180283 (part 2 of 2)
Subsystem of AGORA2 Escherichia coli O104 H4 str H112180283, a genome-scale metabolic model of Escherichia coli O104 H4 str H112180283, version 2.01. It holds 190 reactions and 31 genes.

reaction | equation | compartment | EC | gene rule | PMID
DASYNAI17: anteisoheptadecanoyl-phosphatidate cytidylyltransferase | CTP + H+ + 1,2-dianteisoheptadecanoyl-sn-glycerol 3-phosphate (14-methyl-hexadecanoyl, anteiso-C17) => CDP-1,2-dianteisoheptadecanoylglycerol (14-methyl-hexadecanoyl, anteiso-C17) + Diphosphate | cytosol | 2.7.7.41 | Escherichia_coli_O104_H4_str_H112180283__.RAST.CDS.5436 or Escherichia_coli_O104_H4_str_H112180283__.RAST.CDS.3741 or Escherichia_coli_O104_H4_str_H112180283__.RAST.CDS.5435 | -
PGSAAI17: anteisoheptadecanoyl-CDPdiacylglycerolsn-glycerol-3-phosphate 3-phosphatidyltransferase | CDP-1,2-dianteisoheptadecanoylglycerol (14-methyl-hexadecanoyl, anteiso-C17) + Glycerol 3-phosphate => CMP + H+ + Phosphatidylglycerophosphate (14-methyl-hexadecanoyl, anteiso-C17) | cytosol | 2.7.8.5 | Escherichia_coli_O104_H4_str_H112180283__.RAST.CDS.2956 or Escherichia_coli_O104_H4_str_H112180283__.RAST.CDS.3740 | -
PGPPAI17: anteisoheptadecanoyl-Phosphatidylglycerophosphate phosphohydrolase | H2O + Phosphatidylglycerophosphate (14-methyl-hexadecanoyl, anteiso-C17) => Phosphatidylglycerol (14-methyl-hexadecanoyl, anteiso-C17) + phosphate | cytosol | 3.1.3.27 | Escherichia_coli_O104_H4_str_H112180283__.RAST.CDS.5073 or Escherichia_coli_O104_H4_str_H112180283__.RAST.CDS.3871 | -
PSSAAI17: anteisoheptadecanoyl-CDPdiacylglycerol-serine O-phosphatidyltransferase | CDP-1,2-dianteisoheptadecanoylglycerol (14-methyl-hexadecanoyl, anteiso-C17) + L-serine => CMP + H+ + Phosphatidylserine (14-methyl-hexadecanoyl, anteiso-C17) | cytosol | 2.7.8.8 | Escherichia_coli_O104_H4_str_H112180283__.RAST.CDS.2153 | -
PSDAI17: anteisoheptadecanoyl-phosphatidylserine decarboxylase | H+ + Phosphatidylserine (14-methyl-hexadecanoyl, anteiso-C17) => CO2 + Phosphatidylethanolamine (14-methyl-hexadecanoyl, anteiso-C17) | cytosol | 4.1.1.65 | Escherichia_coli_O104_H4_str_H112180283__.RAST.CDS.5954 | -
G3PATI14: isotetradecanoyl-glycerol-3-phosphate O-acyltransferase | Glycerol 3-phosphate + H+ + fa1coa,Iso-C14:0 CoA Isotetradecanoyl-CoA => 1-isotetradecanoyl-sn-glycerol 3-phosphate (12-methyl-tridecanoyl, iso-C14) + CoA | cytosol | 2.3.1.15 | Escherichia_coli_O104_H4_str_H112180283__.RAST.CDS.342 or (Escherichia_coli_O104_H4_str_H112180283__.RAST.CDS.1482 and Escherichia_coli_O104_H4_str_H112180283__.RAST.CDS.4158) | -
ACOAAGPATI14: isotetradecanoyl-1-acylglycerol-3-phosphate O-acyltransferase | 1-isotetradecanoyl-sn-glycerol 3-phosphate (12-methyl-tridecanoyl, iso-C14) + fa1coa,Iso-C14:0 CoA Isotetradecanoyl-CoA => CoA + H+ + 1,2-diisotetradecanoyl-sn-glycerol 3-phosphate (12-methyl-tridecanoyl, iso-C14) | cytosol | 2.3.1.51 | Escherichia_coli_O104_H4_str_H112180283__.RAST.CDS.1506 | -
DASYNI14: isotetradecanoyl-phosphatidate cytidylyltransferase | CTP + H+ + 1,2-diisotetradecanoyl-sn-glycerol 3-phosphate (12-methyl-tridecanoyl, iso-C14) => CDP-1,2-diisotetradecanoylglycerol (12-methyl-tridecanoyl, iso-C14) + Diphosphate | cytosol | 2.7.7.41 | Escherichia_coli_O104_H4_str_H112180283__.RAST.CDS.5435 or Escherichia_coli_O104_H4_str_H112180283__.RAST.CDS.3741 or Escherichia_coli_O104_H4_str_H112180283__.RAST.CDS.5436 | -
PGSAI14: isotetradecanoyl-CDPdiacylglycerolsn-glycerol-3-phosphate 3-phosphatidyltransferase | CDP-1,2-diisotetradecanoylglycerol (12-methyl-tridecanoyl, iso-C14) + Glycerol 3-phosphate => CMP + H+ + Phosphatidylglycerophosphate (12-methyltridecanoyl, iso-C14) | cytosol | 2.7.8.5 | Escherichia_coli_O104_H4_str_H112180283__.RAST.CDS.3740 or Escherichia_coli_O104_H4_str_H112180283__.RAST.CDS.2956 | -
PGPPI14: isotetradecanoyl-Phosphatidylglycerophosphate phosphohydrolase | H2O + Phosphatidylglycerophosphate (12-methyltridecanoyl, iso-C14) => Phosphatidylglycerol (12-methyltridecanoyl, iso-C14) + phosphate | cytosol | 3.1.3.27 | Escherichia_coli_O104_H4_str_H112180283__.RAST.CDS.5073 or Escherichia_coli_O104_H4_str_H112180283__.RAST.CDS.3871 | -
PSSAI14: isotetradecanoyl-CDPdiacylglycerol-serine O-phosphatidyltransferase | CDP-1,2-diisotetradecanoylglycerol (12-methyl-tridecanoyl, iso-C14) + L-serine => CMP + H+ + Phosphatidylserine (12-methyl-tridecanoyl, iso-C14) | cytosol | 2.7.8.8 | Escherichia_coli_O104_H4_str_H112180283__.RAST.CDS.2153 | -
PSDI14: isotetradecanoyl-phosphatidylserine decarboxylase | H+ + Phosphatidylserine (12-methyl-tridecanoyl, iso-C14) => CO2 + Phosphatidylethanolamine (12-methyl-tridecanoyl, iso-C14) | cytosol | 4.1.1.65 | Escherichia_coli_O104_H4_str_H112180283__.RAST.CDS.5954 | -
G3PATI15: isopentadecanoyl-glycerol-3-phosphate O-acyltransferase | Glycerol 3-phosphate + H+ + fa3coa,Iso-C15:0 CoA Isopentadecanoyl-CoA => 1-isopentadecanoyl-sn-glycerol 3-phosphate (13-methyl-tetradecanoyl, iso-C15) + CoA | cytosol | 2.3.1.15 | Escherichia_coli_O104_H4_str_H112180283__.RAST.CDS.342 or (Escherichia_coli_O104_H4_str_H112180283__.RAST.CDS.4158 and Escherichia_coli_O104_H4_str_H112180283__.RAST.CDS.1482) | -
ACOAAGPATI15: isopentadecanoyl-1-acylglycerol-3-phosphate O-acyltransferase | 1-isopentadecanoyl-sn-glycerol 3-phosphate (13-methyl-tetradecanoyl, iso-C15) + fa3coa,Iso-C15:0 CoA Isopentadecanoyl-CoA => CoA + H+ + 1,2-diisopentadecanoyl-sn-glycerol 3-phosphate (13-methyl-tetradecanoyl, iso-C15) | cytosol | 2.3.1.51 | Escherichia_coli_O104_H4_str_H112180283__.RAST.CDS.1506 | -
DASYNI15: isopentadecanoyl-phosphatidate cytidylyltransferase | CTP + H+ + 1,2-diisopentadecanoyl-sn-glycerol 3-phosphate (13-methyl-tetradecanoyl, iso-C15) => CDP-1,2-diisopentadecanoylglycerol (13-methyl-tetradecanoyl, iso-C15) + Diphosphate | cytosol | 2.7.7.41 | Escherichia_coli_O104_H4_str_H112180283__.RAST.CDS.5436 or Escherichia_coli_O104_H4_str_H112180283__.RAST.CDS.5435 or Escherichia_coli_O104_H4_str_H112180283__.RAST.CDS.3741 | -
PGSAI15: isopentadecanoyl-CDPdiacylglycerolsn-glycerol-3-phosphate 3-phosphatidyltransferase | CDP-1,2-diisopentadecanoylglycerol (13-methyl-tetradecanoyl, iso-C15) + Glycerol 3-phosphate => CMP + H+ + Phosphatidylglycerophosphate (13-methyltetradecanoyl, iso-C15) | cytosol | 2.7.8.5 | Escherichia_coli_O104_H4_str_H112180283__.RAST.CDS.3740 or Escherichia_coli_O104_H4_str_H112180283__.RAST.CDS.2956 | -
PGPPI15: isopentadecanoyl-Phosphatidylglycerophosphate phosphohydrolase | H2O + Phosphatidylglycerophosphate (13-methyltetradecanoyl, iso-C15) => Phosphatidylglycerol (13-methyltetradecanoyl, iso-C15) + phosphate | cytosol | 3.1.3.27 | Escherichia_coli_O104_H4_str_H112180283__.RAST.CDS.5073 or Escherichia_coli_O104_H4_str_H112180283__.RAST.CDS.3871 | -
PSSAI15: isopentadecanoyl-CDPdiacylglycerol-serine O-phosphatidyltransferase | CDP-1,2-diisopentadecanoylglycerol (13-methyl-tetradecanoyl, iso-C15) + L-serine => CMP + H+ + Phosphatidylserine (13-methyl-tetradecanoyl, iso-C15) | cytosol | 2.7.8.8 | Escherichia_coli_O104_H4_str_H112180283__.RAST.CDS.2153 | -
PSDI15: isopentadecanoyl-phosphatidylserine decarboxylase | H+ + Phosphatidylserine (13-methyl-tetradecanoyl, iso-C15) => CO2 + Phosphatidylethanolamine (13-methyl-tetradecanoyl, iso-C15) | cytosol | 4.1.1.65 | Escherichia_coli_O104_H4_str_H112180283__.RAST.CDS.5954 | -
G3PATI16: isohexadecanoyl-glycerol-3-phosphate O-acyltransferase | Glycerol 3-phosphate + H+ + fa6coa,Iso-C16:0 CoA Isohexadecanoyl-CoA => 1-isohexadecanoyl-sn-glycerol 3-phosphate (14-methyl-pentadecanoyl, iso-C16) + CoA | cytosol | 2.3.1.15 | Escherichia_coli_O104_H4_str_H112180283__.RAST.CDS.342 or (Escherichia_coli_O104_H4_str_H112180283__.RAST.CDS.4158 and Escherichia_coli_O104_H4_str_H112180283__.RAST.CDS.1482) | -
ACOAAGPATI16: isohexadecanoyl-1-acylglycerol-3-phosphate O-acyltransferase | 1-isohexadecanoyl-sn-glycerol 3-phosphate (14-methyl-pentadecanoyl, iso-C16) + fa6coa,Iso-C16:0 CoA Isohexadecanoyl-CoA => CoA + H+ + 1,2-diisohexadecanoyl-sn-glycerol 3-phosphate (14-methyl-pentadecanoyl, iso-C16) | cytosol | 2.3.1.51 | Escherichia_coli_O104_H4_str_H112180283__.RAST.CDS.1506 | -
DASYNI16: isohexadecanoyl-phosphatidate cytidylyltransferase | CTP + H+ + 1,2-diisohexadecanoyl-sn-glycerol 3-phosphate (14-methyl-pentadecanoyl, iso-C16) => CDP-1,2-diisohexadecanoylglycerol (14-methyl-pentadecanoyl, iso-C16) + Diphosphate | cytosol | 2.7.7.41 | Escherichia_coli_O104_H4_str_H112180283__.RAST.CDS.5435 or Escherichia_coli_O104_H4_str_H112180283__.RAST.CDS.3741 or Escherichia_coli_O104_H4_str_H112180283__.RAST.CDS.5436 | -
PGSAI16: isohexadecanoyl-CDPdiacylglycerolsn-glycerol-3-phosphate 3-phosphatidyltransferase | CDP-1,2-diisohexadecanoylglycerol (14-methyl-pentadecanoyl, iso-C16) + Glycerol 3-phosphate => CMP + H+ + Phosphatidylglycerophosphate (14-methylpentadecanoyl, iso-C16) | cytosol | 2.7.8.5 | Escherichia_coli_O104_H4_str_H112180283__.RAST.CDS.3740 or Escherichia_coli_O104_H4_str_H112180283__.RAST.CDS.2956 | -
PGPPI16: isohexadecanoyl-Phosphatidylglycerophosphate phosphohydrolase | H2O + Phosphatidylglycerophosphate (14-methylpentadecanoyl, iso-C16) => Phosphatidylglycerol (14-methylpentadecanoyl, iso-C16) + phosphate | cytosol | 3.1.3.27 | Escherichia_coli_O104_H4_str_H112180283__.RAST.CDS.5073 or Escherichia_coli_O104_H4_str_H112180283__.RAST.CDS.3871 | -
PSSAI16: isohexadecanoyl-CDPdiacylglycerol-serine O-phosphatidyltransferase | CDP-1,2-diisohexadecanoylglycerol (14-methyl-pentadecanoyl, iso-C16) + L-serine => CMP + H+ + Phosphatidylserine (14-methyl-pentadecanoyl, iso-C16) | cytosol | 2.7.8.8 | Escherichia_coli_O104_H4_str_H112180283__.RAST.CDS.2153 | -
PSDI16: isohexadecanoyl-phosphatidylserine decarboxylase | H+ + Phosphatidylserine (14-methyl-pentadecanoyl, iso-C16) => CO2 + Phosphatidylethanolamine (14-methyl-pentadecanoyl, iso-C16) | cytosol | 4.1.1.65 | Escherichia_coli_O104_H4_str_H112180283__.RAST.CDS.5954 | -
G3PATI17: isoheptadecanoyl-glycerol-3-phosphate O-acyltransferase | Glycerol 3-phosphate + fa11coa, Iso-C17:0 CoA Isoheptadecanoyl-CoA => 1-isoheptadecanoyl-sn-glycerol 3-phosphate (15-methyl-hexadecanoyl, iso-C17) + CoA | cytosol | 2.3.1.15 | Escherichia_coli_O104_H4_str_H112180283__.RAST.CDS.342 or (Escherichia_coli_O104_H4_str_H112180283__.RAST.CDS.4158 and Escherichia_coli_O104_H4_str_H112180283__.RAST.CDS.1482) | -
ACOAAGPATI17: isoheptadecanoyl-1-acylglycerol-3-phosphate O-acyltransferase | 1-isoheptadecanoyl-sn-glycerol 3-phosphate (15-methyl-hexadecanoyl, iso-C17) + fa11coa, Iso-C17:0 CoA Isoheptadecanoyl-CoA => CoA + 1,2-diisoheptadecanoyl-sn-glycerol 3-phosphate (15-methyl-hexadecanoyl, iso-C17) | cytosol | 2.3.1.51 | Escherichia_coli_O104_H4_str_H112180283__.RAST.CDS.1506 | -
DASYNI17: isoheptadecanoyl-phosphatidate cytidylyltransferase | CTP + H+ + 1,2-diisoheptadecanoyl-sn-glycerol 3-phosphate (15-methyl-hexadecanoyl, iso-C17) => CDP-1,2-diisoheptadecanoylglycerol (15-methyl-hexadecanoyl, iso-C17) + Diphosphate | cytosol | 2.7.7.41 | Escherichia_coli_O104_H4_str_H112180283__.RAST.CDS.5436 or Escherichia_coli_O104_H4_str_H112180283__.RAST.CDS.3741 or Escherichia_coli_O104_H4_str_H112180283__.RAST.CDS.5435 | -
PGSAI17: isoheptadecanoyl-CDPdiacylglycerolsn-glycerol-3-phosphate 3-phosphatidyltransferase | CDP-1,2-diisoheptadecanoylglycerol (15-methyl-hexadecanoyl, iso-C17) + Glycerol 3-phosphate => CMP + H+ + Phosphatidylglycerophosphate (15-methyl-hexadecanoyl, iso-C17) | cytosol | 2.7.8.5 | Escherichia_coli_O104_H4_str_H112180283__.RAST.CDS.3740 or Escherichia_coli_O104_H4_str_H112180283__.RAST.CDS.2956 | -
PGPPI17: isoheptadecanoyl-Phosphatidylglycerophosphate phosphohydrolase | H2O + Phosphatidylglycerophosphate (15-methyl-hexadecanoyl, iso-C17) => Phosphatidylglycerol (15-methyl-hexadecanoyl, iso-C17) + phosphate | cytosol | 3.1.3.27 | Escherichia_coli_O104_H4_str_H112180283__.RAST.CDS.5073 or Escherichia_coli_O104_H4_str_H112180283__.RAST.CDS.3871 | -
PSSAI17: isoheptadecanoyl-CDPdiacylglycerol-serine O-phosphatidyltransferase | CDP-1,2-diisoheptadecanoylglycerol (15-methyl-hexadecanoyl, iso-C17) + L-serine => CMP + H+ + Phosphatidylserine (15-methyl-hexadecanoyl, iso-C17) | cytosol | 2.7.8.8 | Escherichia_coli_O104_H4_str_H112180283__.RAST.CDS.2153 | -
PSDI17: isoheptadecanoyl-phosphatidylserine decarboxylase | H+ + Phosphatidylserine (15-methyl-hexadecanoyl, iso-C17) => CO2 + Phosphatidylethanolamine (15-methyl-hexadecanoyl, iso-C17) | cytosol | 4.1.1.65 | Escherichia_coli_O104_H4_str_H112180283__.RAST.CDS.5954 | -
G3PD1: Glycerol-3-Phosphate Dehydrogenase (NAD) | Glycerol 3-phosphate + NAD+ <=> Dihydroxyacetone phosphate + H+ + NADH | cytosol | 1.1.1.94 | Escherichia_coli_O104_H4_str_H112180283__.RAST.CDS.801 | -
ALKP: Alkaline Phosphatase | Dihydroxyacetone phosphate + H2O => glycerone + phosphate | cytosol | 3.1.3.1 | Escherichia_coli_O104_H4_str_H112180283__.RAST.CDS.5177 | -
G3PD2: glycerol-3-phosphate dehydrogenase (NADP) | Glycerol 3-phosphate + NADP+ => Dihydroxyacetone phosphate + H+ + NADPH | cytosol | 1.1.1.94 | Escherichia_coli_O104_H4_str_H112180283__.RAST.CDS.801 | -
G3PD5: glycerol-3-phosphate dehydrogenase (ubiquinone-8) | Glycerol 3-phosphate + Ubiquinone-8 => Dihydroxyacetone phosphate + Ubiquinol-8 | cytosol | 1.1.99.5 | (Escherichia_coli_O104_H4_str_H112180283__.RAST.CDS.988 or Escherichia_coli_O104_H4_str_H112180283__.RAST.CDS.989) or (Escherichia_coli_O104_H4_str_H112180283__.RAST.CDS.2522 and Escherichia_coli_O104_H4_str_H112180283__.RAST.CDS.2523) | -
G3PD6: glycerol-3-phosphate dehydrogenase (menaquinone-8) | Glycerol 3-phosphate + Menaquinone 8 => Dihydroxyacetone phosphate + Menaquinol 8 | cytosol | 1.1.99.5 | (Escherichia_coli_O104_H4_str_H112180283__.RAST.CDS.988 or Escherichia_coli_O104_H4_str_H112180283__.RAST.CDS.989) or (Escherichia_coli_O104_H4_str_H112180283__.RAST.CDS.2523 and Escherichia_coli_O104_H4_str_H112180283__.RAST.CDS.2522) | -
G3PD7: glycerol-3-phosphate dehydrogenase (demethylmenaquinone-8) | 2-Demethylmenaquinone 8 + Glycerol 3-phosphate => 2-Demethylmenaquinol 8 + Dihydroxyacetone phosphate | cytosol | 1.1.99.5 | (Escherichia_coli_O104_H4_str_H112180283__.RAST.CDS.988 or Escherichia_coli_O104_H4_str_H112180283__.RAST.CDS.989) or (Escherichia_coli_O104_H4_str_H112180283__.RAST.CDS.2523 and Escherichia_coli_O104_H4_str_H112180283__.RAST.CDS.2522) | -
G3PD8i: glycerol 3 phosphate dehydrogenase FAD irreversible | FAD + Glycerol 3-phosphate => Dihydroxyacetone phosphate + FADH2 | cytosol | - | Escherichia_coli_O104_H4_str_H112180283__.RAST.CDS.2523 or (Escherichia_coli_O104_H4_str_H112180283__.RAST.CDS.989 or Escherichia_coli_O104_H4_str_H112180283__.RAST.CDS.988) or Escherichia_coli_O104_H4_str_H112180283__.RAST.CDS.2522 | -
PSSA140: Phosphatidylserine syntase (n-C14:0) | CDP-1,2-ditetradecanoylglycerol + L-serine => CMP + H+ + phosphatidylserine (ditetradecanoyl, n-C14:0) | cytosol | 2.7.8.8 | Escherichia_coli_O104_H4_str_H112180283__.RAST.CDS.2153 | -
PSD140: Phosphatidylserine decarboxylase (n-C14:0) | H+ + phosphatidylserine (ditetradecanoyl, n-C14:0) => CO2 + phosphatidylethanolamine (ditetradecanoyl, n-C14:0) | cytosol | 4.1.1.65 | Escherichia_coli_O104_H4_str_H112180283__.RAST.CDS.5954 | -
CHCOAL: 6-carboxyhexanoate-CoA ligase | ATP + CoA + Pimelate => AMP + Pimeloyl-CoA + Diphosphate | cytosol | 6.2.1.14 | - | -
DAGK120: diacylglycerol kinase (n-C12:0) | 1,2-Diacyl-sn-glycerol (didodecanoyl, n-C12:0) + ATP => ADP + H+ + 1,2-didodecanoyl-sn-glycerol 3-phosphate | cytosol | 2.7.1.107 | Escherichia_coli_O104_H4_str_H112180283__.RAST.CDS.343 | -
DAGK140: diacylglycerol kinase (n-C14:0) | 1,2-Diacyl-sn-glycerol (ditetradecanoyl, n-C14:0) + ATP => ADP + H+ + 1,2-ditetradecanoyl-sn-glycerol 3-phosphate | cytosol | 2.7.1.107 | Escherichia_coli_O104_H4_str_H112180283__.RAST.CDS.343 | -
DAGK141: diacylglycerol kinase (n-C14:1) | 1,2-Diacyl-sn-glycerol (ditetradec-7-enoyl, n-C14:1) + ATP => ADP + H+ + 1,2-ditetradec-7-enoyl-sn-glycerol 3-phosphate | cytosol | 2.7.1.107 | Escherichia_coli_O104_H4_str_H112180283__.RAST.CDS.343 | -
DAGK160: diacylglycerol kinase (n-C16:0) | 1,2-Diacyl-sn-glycerol (dihexadecanoyl, n-C16:0) + ATP => ADP + H+ + 1,2-dihexadecanoyl-sn-glycerol 3-phosphate | cytosol | 2.7.1.107 | Escherichia_coli_O104_H4_str_H112180283__.RAST.CDS.343 | -
DAGK161: diacylglycerol kinase (n-C16:1) | 1,2-Diacyl-sn-glycerol (dihexadec-9-enoyl, n-C16:1) + ATP => ADP + H+ + 1,2-dihexadec-9-enoyl-sn-glycerol 3-phosphate | cytosol | 2.7.1.107 | Escherichia_coli_O104_H4_str_H112180283__.RAST.CDS.343 | -
DAGK180: diacylglycerol kinase (n-C18:0) | 1,2-Diacyl-sn-glycerol (dioctadecanoyl, n-C18:0) + ATP => ADP + H+ + 1,2-dioctadecanoyl-sn-glycerol 3-phosphate | cytosol | 2.7.1.107 | Escherichia_coli_O104_H4_str_H112180283__.RAST.CDS.343 | -
DAGK181: diacylglycerol kinase (n-C18:1) | 1,2-Diacyl-sn-glycerol (dioctadec-11-enoyl, n-C18:1) + ATP => ADP + H+ + 1,2-dioctadec-11-enoyl-sn-glycerol 3-phosphate | cytosol | 2.7.1.107 | Escherichia_coli_O104_H4_str_H112180283__.RAST.CDS.343 | -
GPDDA1: Glycerophosphodiester Phosphodiesterase (Glycerophosphocholine) | sn-Glycero-3-phosphocholine + H2O => Choline + Glycerol 3-phosphate + H+ | cytosol | 3.1.4.2, 3.1.4.46 | Escherichia_coli_O104_H4_str_H112180283__.RAST.CDS.1015 or Escherichia_coli_O104_H4_str_H112180283__.RAST.CDS.2519 | -
IAHDGK: anteisoheptadecanoyl-Diacylglycerol kinase | 1,2-Dianteisoheptadecanoyl-sn-glycerol + ATP => ADP + H+ + 1,2-dianteisoheptadecanoyl-sn-glycerol 3-phosphate (14-methyl-hexadecanoyl, anteiso-C17) | cytosol | 2.7.1.107 | Escherichia_coli_O104_H4_str_H112180283__.RAST.CDS.343 | -
IAPDGK: anteisopentadecanoyl-Diacylglycerol kinase | 1,2-Dianteisopentadecanoyl-sn-glycerol + ATP => ADP + H+ + 1,2-dianteisopentadecanoyl-sn-glycerol 3-phosphate (12-methyl-tetradecanoyl, anteiso-C15) | cytosol | 2.7.1.107 | Escherichia_coli_O104_H4_str_H112180283__.RAST.CDS.343 | -
IHDGK: isoheptadecanoyl-Diacylglycerol kinase | 1,2-Diisoheptadecanoyl-sn-glycerol + ATP => ADP + H+ + 1,2-diisoheptadecanoyl-sn-glycerol 3-phosphate (15-methyl-hexadecanoyl, iso-C17) | cytosol | 2.7.1.107 | Escherichia_coli_O104_H4_str_H112180283__.RAST.CDS.343 | -
IHXDGK: isohexadecanoyl-Diacylglycerol kinase | 1,2-Diisohexadecanoyl-sn-glycerol + ATP => ADP + H+ + 1,2-diisohexadecanoyl-sn-glycerol 3-phosphate (14-methyl-pentadecanoyl, iso-C16) | cytosol | 2.7.1.107 | Escherichia_coli_O104_H4_str_H112180283__.RAST.CDS.343 | -
IPDGK: isopentadecanoyl-Diacylglycerol kinase | 1,2-Diisopentadecanoyl-sn-glycerol + ATP => ADP + H+ + 1,2-diisopentadecanoyl-sn-glycerol 3-phosphate (13-methyl-tetradecanoyl, iso-C15) | cytosol | 2.7.1.107 | Escherichia_coli_O104_H4_str_H112180283__.RAST.CDS.343 | -
ITDGK: isotetradecanoyl-Diacylglycerol kinase | 1,2-Diisotetradecanoyl-sn-glycerol + ATP => ADP + H+ + 1,2-diisotetradecanoyl-sn-glycerol 3-phosphate (12-methyl-tridecanoyl, iso-C14) | cytosol | 2.7.1.107 | Escherichia_coli_O104_H4_str_H112180283__.RAST.CDS.343 | -
LPLIPAL1E120: Lysophospholipase L1 (2-acylglycerophosphoethanolamine, n-C12:0) | 1-Acyl-sn-glycero-3-phosphoethanolamine (n-C12:0) + H2O => laurate + sn-Glycero-3-phosphoethanolamine + H+ | cytosol | 3.1.1.5 | Escherichia_coli_O104_H4_str_H112180283__.RAST.CDS.605 | -
GPDDA2: Glycerophosphodiester phosphodiesterase (Glycerophosphoethanolamine) | sn-Glycero-3-phosphoethanolamine + H2O => Ethanolamine + Glycerol 3-phosphate + H+ | cytosol | 3.1.4.46 | Escherichia_coli_O104_H4_str_H112180283__.RAST.CDS.1015 or Escherichia_coli_O104_H4_str_H112180283__.RAST.CDS.2519 | -
LPLIPAL1E140: Lysophospholipase L1 (2-acylglycerophosphoethanolamine, n-C14:0) | 1-Acyl-sn-glycero-3-phosphoethanolamine (n-C14:0) + H2O => sn-Glycero-3-phosphoethanolamine + H+ + tetradecanoate (n-C14:0) | cytosol | 3.1.1.5 | Escherichia_coli_O104_H4_str_H112180283__.RAST.CDS.605 | -
LPLIPAL1E141: Lysophospholipase L1 (2-acylglycerophosphoethanolamine, n-C14:1) | 1-Acyl-sn-glycero-3-phosphoethanolamine (n-C14:1) + H2O => sn-Glycero-3-phosphoethanolamine + H+ + tetradecenoate (n-C14:1) | cytosol | 3.1.1.5 | Escherichia_coli_O104_H4_str_H112180283__.RAST.CDS.605 | -
LPLIPAL1E160: Lysophospholipase L1 (2-acylglycerophosphoethanolamine, n-C16:0) | 1-Acyl-sn-glycero-3-phosphoethanolamine (n-C16:0) + H2O => sn-Glycero-3-phosphoethanolamine + H+ + Hexadecanoate (n-C16:0) | cytosol | 3.1.1.5 | Escherichia_coli_O104_H4_str_H112180283__.RAST.CDS.605 | -
LPLIPAL1E161: Lysophospholipase L1 (2-acylglycerophosphoethanolamine, n-C16:1) | 1-Acyl-sn-glycero-3-phosphoethanolamine (n-C16:1) + H2O => sn-Glycero-3-phosphoethanolamine + H+ + Hexadecenoate (n-C16:1) | cytosol | 3.1.1.5 | Escherichia_coli_O104_H4_str_H112180283__.RAST.CDS.605 | -
LPLIPAL1E180: Lysophospholipase L1 (2-acylglycerophosphoethanolamine, n-C18:0) | 1-Acyl-sn-glycero-3-phosphoethanolamine (n-C18:0) + H2O => sn-Glycero-3-phosphoethanolamine + H+ + octadecanoate (n-C18:0) | cytosol | 3.1.1.5 | Escherichia_coli_O104_H4_str_H112180283__.RAST.CDS.605 | -
LPLIPAL1E181: Lysophospholipase L1 (2-acylglycerophosphoethanolamine, n-C18:1) | 1-Acyl-sn-glycero-3-phosphoethanolamine (n-C18:1) + H2O => sn-Glycero-3-phosphoethanolamine + H+ + octadecenoate (n-C18:1) | cytosol | 3.1.1.5 | Escherichia_coli_O104_H4_str_H112180283__.RAST.CDS.605 | -
LPLIPAL1G120: Lysophospholipase L1 (2-acylglycerophosphoglycerol, n-C12:0) | 1-Acyl-sn-glycero-3-phosphoglycerol (n-C12:0) + H2O => laurate + Glycerophosphoglycerol + H+ | cytosol | 3.1.1.5 | Escherichia_coli_O104_H4_str_H112180283__.RAST.CDS.605 | -
GPDDA4: Glycerophosphodiester phosphodiesterase (Glycerophosphoglycerol) | Glycerophosphoglycerol + H2O => Glycerol 3-phosphate + Glycerol + H+ | cytosol | 3.1.4.46 | Escherichia_coli_O104_H4_str_H112180283__.RAST.CDS.1015 or Escherichia_coli_O104_H4_str_H112180283__.RAST.CDS.2519 | -
LPLIPAL1G140: Lysophospholipase L1 (2-acylglycerophosphoglycerol, n-C14:0) | 1-Acyl-sn-glycero-3-phosphoglycerol (n-C14:0) + H2O => Glycerophosphoglycerol + H+ + tetradecanoate (n-C14:0) | cytosol | 3.1.1.5 | Escherichia_coli_O104_H4_str_H112180283__.RAST.CDS.605 | -
LPLIPAL1G141: Lysophospholipase L1 (2-acylglycerophosphoglycerol, n-C14:1) | 1-Acyl-sn-glycero-3-phosphoglycerol (n-C14:1) + H2O => Glycerophosphoglycerol + H+ + tetradecenoate (n-C14:1) | cytosol | 3.1.1.5 | Escherichia_coli_O104_H4_str_H112180283__.RAST.CDS.605 | -
LPLIPAL1G160: Lysophospholipase L1 (2-acylglycerophosphoglycerol, n-C16:0) | 1-Acyl-sn-glycero-3-phosphoglycerol (n-C16:0) + H2O => Glycerophosphoglycerol + H+ + Hexadecanoate (n-C16:0) | cytosol | 3.1.1.5 | Escherichia_coli_O104_H4_str_H112180283__.RAST.CDS.605 | -
LPLIPAL1G161: Lysophospholipase L1 (2-acylglycerophosphoglycerol, n-C16:1) | 1-Acyl-sn-glycero-3-phosphoglycerol (n-C16:1) + H2O => Glycerophosphoglycerol + H+ + Hexadecenoate (n-C16:1) | cytosol | 3.1.1.5 | Escherichia_coli_O104_H4_str_H112180283__.RAST.CDS.605 | -
LPLIPAL1G180: Lysophospholipase L1 (2-acylglycerophosphoglycerol, n-C18:0) | 1-Acyl-sn-glycero-3-phosphoglycerol (n-C18:0) + H2O => Glycerophosphoglycerol + H+ + octadecanoate (n-C18:0) | cytosol | 3.1.1.5 | Escherichia_coli_O104_H4_str_H112180283__.RAST.CDS.605 | -
LPLIPAL1G181: Lysophospholipase L1 (2-acylglycerophosphoglycerol, n-C18:1) | 1-Acyl-sn-glycero-3-phosphoglycerol (n-C18:1) + H2O => Glycerophosphoglycerol + H+ + octadecenoate (n-C18:1) | cytosol | 3.1.1.5 | Escherichia_coli_O104_H4_str_H112180283__.RAST.CDS.605 | -
LPLIPAL2A120: Lysophospholipase L2 (2-acylglycerophosphotidate, n-C12:0) | 2-dodecanoyl-sn-glycerol 3-phosphate + H2O => laurate + Glycerol 3-phosphate + 2 H+ | cytosol | 3.1.1.5 | Escherichia_coli_O104_H4_str_H112180283__.RAST.CDS.605 | -
LPLIPAL2A140: Lysophospholipase L2 (2-acylglycerophosphotidate, n-C14:0) | 2-tetradecanoyl-sn-glycerol 3-phosphate + H2O => Glycerol 3-phosphate + 2 H+ + tetradecanoate (n-C14:0) | cytosol | 3.1.1.5 | Escherichia_coli_O104_H4_str_H112180283__.RAST.CDS.605 | -
LPLIPAL2A141: Lysophospholipase L2 (2-acylglycerophosphotidate, n-C14:1) | 2-tetradec-7-enoyl-sn-glycerol 3-phosphate + H2O => Glycerol 3-phosphate + 2 H+ + tetradecenoate (n-C14:1) | cytosol | 3.1.1.5 | Escherichia_coli_O104_H4_str_H112180283__.RAST.CDS.605 | -
LPLIPAL2A160: Lysophospholipase L2 (2-acylglycerophosphotidate, n-C16:0) | 2-hexadecanoyl-sn-glycerol 3-phosphate + H2O => Glycerol 3-phosphate + 2 H+ + Hexadecanoate (n-C16:0) | cytosol | 3.1.1.5 | Escherichia_coli_O104_H4_str_H112180283__.RAST.CDS.605 | -
LPLIPAL2A161: Lysophospholipase L2 (2-acylglycerophosphotidate, n-C16:1) | 2-hexadec-9-enoyl-sn-glycerol 3-phosphate + H2O => Glycerol 3-phosphate + 2 H+ + Hexadecenoate (n-C16:1) | cytosol | 3.1.1.5 | Escherichia_coli_O104_H4_str_H112180283__.RAST.CDS.605 | -
LPLIPAL2A180: Lysophospholipase L2 (2-acylglycerophosphotidate, n-C18:0) | 2-octadecanoyl-sn-glycerol 3-phosphate + H2O => Glycerol 3-phosphate + 2 H+ + octadecanoate (n-C18:0) | cytosol | 3.1.1.5 | Escherichia_coli_O104_H4_str_H112180283__.RAST.CDS.605 | -
LPLIPAL2A181: Lysophospholipase L2 (2-acylglycerophosphotidate, n-C18:1) | 2-octadec-11-enoyl-sn-glycerol 3-phosphate + H2O => Glycerol 3-phosphate + 2 H+ + octadecenoate (n-C18:1) | cytosol | 3.1.1.5 | Escherichia_coli_O104_H4_str_H112180283__.RAST.CDS.605 | -
LPLIPAL2E120: Lysophospholipase L2 (2-acylglycerophosphoethanolamine, n-C12:0) | 2-Acyl-sn-glycero-3-phosphoethanolamine (n-C12:0) + H2O => laurate + sn-Glycero-3-phosphoethanolamine + H+ | cytosol | 3.1.1.5 | Escherichia_coli_O104_H4_str_H112180283__.RAST.CDS.605 | -
LPLIPAL2E140: Lysophospholipase L2 (2-acylglycerophosphoethanolamine, n-C14:0) | 2-Acyl-sn-glycero-3-phosphoethanolamine (n-C14:0) + H2O => sn-Glycero-3-phosphoethanolamine + H+ + tetradecanoate (n-C14:0) | cytosol | 3.1.1.5 | Escherichia_coli_O104_H4_str_H112180283__.RAST.CDS.605 | -
LPLIPAL2E141: Lysophospholipase L2 (2-acylglycerophosphoethanolamine, n-C14:1) | 2-Acyl-sn-glycero-3-phosphoethanolamine (n-C14:1) + H2O => sn-Glycero-3-phosphoethanolamine + H+ + tetradecenoate (n-C14:1) | cytosol | 3.1.1.5 | Escherichia_coli_O104_H4_str_H112180283__.RAST.CDS.605 | -
LPLIPAL2E160: Lysophospholipase L2 (2-acylglycerophosphoethanolamine, n-C16:0) | 2-Acyl-sn-glycero-3-phosphoethanolamine (n-C16:0) + H2O => sn-Glycero-3-phosphoethanolamine + H+ + Hexadecanoate (n-C16:0) | cytosol | 3.1.1.5 | Escherichia_coli_O104_H4_str_H112180283__.RAST.CDS.605 | -
LPLIPAL2E161: Lysophospholipase L2 (2-acylglycerophosphoethanolamine, n-C16:1) | 2-Acyl-sn-glycero-3-phosphoethanolamine (n-C16:1) + H2O => sn-Glycero-3-phosphoethanolamine + H+ + Hexadecenoate (n-C16:1) | cytosol | 3.1.1.5 | Escherichia_coli_O104_H4_str_H112180283__.RAST.CDS.605 | -
LPLIPAL2E180: Lysophospholipase L2 (2-acylglycerophosphoethanolamine, n-C18:0) | 2-Acyl-sn-glycero-3-phosphoethanolamine (n-C18:0) + H2O => sn-Glycero-3-phosphoethanolamine + H+ + octadecanoate (n-C18:0) | cytosol | 3.1.1.5 | Escherichia_coli_O104_H4_str_H112180283__.RAST.CDS.605 | -
LPLIPAL2E181: Lysophospholipase L2 (2-acylglycerophosphoethanolamine, n-C18:1) | 2-Acyl-sn-glycero-3-phosphoethanolamine (n-C18:1) + H2O => sn-Glycero-3-phosphoethanolamine + H+ + octadecenoate (n-C18:1) | cytosol | 3.1.1.5 | Escherichia_coli_O104_H4_str_H112180283__.RAST.CDS.605 | -
LPLIPAL2G120: Lysophospholipase L2 (2-acylglycerophosphoglycerol, n-C12:0) | 2-Acyl-sn-glycero-3-phosphoglycerol (n-C12:0) + H2O => laurate + Glycerophosphoglycerol + H+ | cytosol | 3.1.1.5 | Escherichia_coli_O104_H4_str_H112180283__.RAST.CDS.605 | -
LPLIPAL2G140: Lysophospholipase L2 (2-acylglycerophosphoglycerol, n-C14:0) | 2-Acyl-sn-glycero-3-phosphoglycerol (n-C14:0) + H2O => Glycerophosphoglycerol + H+ + tetradecanoate (n-C14:0) | cytosol | 3.1.1.5 | Escherichia_coli_O104_H4_str_H112180283__.RAST.CDS.605 | -
LPLIPAL2G141: Lysophospholipase L2 (2-acylglycerophosphoglycerol, n-C14:1) | 2-Acyl-sn-glycero-3-phosphoglycerol (n-C14:1) + H2O => Glycerophosphoglycerol + H+ + tetradecenoate (n-C14:1) | cytosol | 3.1.1.5 | Escherichia_coli_O104_H4_str_H112180283__.RAST.CDS.605 | -
LPLIPAL2G160: Lysophospholipase L2 (2-acylglycerophosphoglycerol, n-C16:0) | 2-Acyl-sn-glycero-3-phosphoglycerol (n-C16:0) + H2O => Glycerophosphoglycerol + H+ + Hexadecanoate (n-C16:0) | cytosol | 3.1.1.5 | Escherichia_coli_O104_H4_str_H112180283__.RAST.CDS.605 | -
LPLIPAL2G161: Lysophospholipase L2 (2-acylglycerophosphoglycerol, n-C16:1) | 2-Acyl-sn-glycero-3-phosphoglycerol (n-C16:1) + H2O => Glycerophosphoglycerol + H+ + Hexadecenoate (n-C16:1) | cytosol | 3.1.1.5 | Escherichia_coli_O104_H4_str_H112180283__.RAST.CDS.605 | -
LPLIPAL2G180: Lysophospholipase L2 (2-acylglycerophosphoglycerol, n-C18:0) | 2-Acyl-sn-glycero-3-phosphoglycerol (n-C18:0) + H2O => Glycerophosphoglycerol + H+ + octadecanoate (n-C18:0) | cytosol | 3.1.1.5 | Escherichia_coli_O104_H4_str_H112180283__.RAST.CDS.605 | -
LPLIPAL2G181: Lysophospholipase L2 (2-acylglycerophosphoglycerol, n-C18:1) | 2-Acyl-sn-glycero-3-phosphoglycerol (n-C18:1) + H2O => Glycerophosphoglycerol + H+ + octadecenoate (n-C18:1) | cytosol | 3.1.1.5 | Escherichia_coli_O104_H4_str_H112180283__.RAST.CDS.605 | -